Organism: Saccharomyces cerevisiae S288C
Source: YMDB

## Reactions of these enzymes among the pathway's metabolites
1. PA(14:1(11Z)/15:1(9Z)) + Hydrogen Ion + Cytidine triphosphate => Pyrophosphate + CDP-DG(14:1(11Z)/15:1(9Z)); enzyme: Phosphatidate cytidylyltransferase (CDS1), Phosphatidate cytidylyltransferase, mitochondrial (TAM41)
2. CDP-DG(14:1(11Z)/15:1(9Z)) + Glycerol 3-phosphate => PGP(16:0/16:0) + Hydrogen Ion + Cytidine monophosphate; enzyme: CDP-diacylglycerol--glycerol-3-phosphate 3-phosphatidyltransferase (PGS1)
3. PGP(16:0/16:0) + water => phosphate + PG(16:0/16:0); enzyme: Phosphatidylglycerophosphatase GEP4, mitochondrial (GEP4)
4. PG(16:0/16:0) + CDP-DG(15:1(11Z)/24:1(9Z)) => Cytidine monophosphate + Hydrogen Ion + CL(14:1(11Z)/15:1(9Z)/15:1(11Z)/24:1(9Z)); enzyme: Cardiolipin synthase (CRD1)
5. CL(14:1(11Z)/15:1(9Z)/15:1(11Z)/24:1(9Z)) => 1-MLCL(0:0/16:0/16:0/16:0); enzyme: Cld1p (N1P9W4)
6. 2-MLCL(16:0/16:0/16:0/0:0) => CL(14:1(11Z)/15:1(9Z)/15:1(11Z)/24:1(9Z)); enzyme: Taz1p (N1NWI7)

## Proteins
Probable 1-acyl-sn-glycerol-3-phosphate acyltransferase (SLC1, YDL052C, P33333); Glycerol-3-phosphate O-acyltransferase 1 (GPT1, YBL011W, P32784); Glycerol-3-phosphate O-acyltransferase 2 (GPT2, YKR067W, P36148); Lysophospholipid acyltransferase (ALE1, YOR175C, Q08548); CDP-diacylglycerol--glycerol-3-phosphate 3-phosphatidyltransferase (PGS1, YCL004W, P25578); Phosphatidate cytidylyltransferase (CDS1, YBR029C, P38221); Cardiolipin synthase (CRD1, YDL142C, Q07560); Lipase 5 (TGL5, YOR081C, Q12043); Lipase 4 (TGL4, YKR089C, P36165); Phosphatidylglycerophosphatase GEP4, mitochondrial (GEP4, YHR100C, P38812); Taz1p (N1NWI7); Cld1p (N1P9W4); Mitochondrial distribution and morphology protein 35 (MDM35, YKL053C-A, O60200); Mitochondrial distribution and morphology protein 10 (MDM10, YAL010C, P18409); Maintenance of mitochondrial morphology protein 1 (MMM1, YLL006W, P41800); Mitochondrial distribution and morphology protein 34 (MDM34, YGL219C, P53083); Phosphatidate cytidylyltransferase, mitochondrial (TAM41, YGR046W, P53230); Protein UPS1, mitochondrial (UPS1, YLR193C, Q05776); Lysophosphatidic acid:oleoyl-CoA acyltransferase 1 (LOA1, YPR139C, Q06508); Mitochondrial distribution and morphology protein 12 (MDM12, YOL009C, Q92328)

## Metabolites
Coenzyme A; Glycerol 3-phosphate; Pyrophosphate; LPA(16:0/0:0); Cytidine triphosphate; Palmityl-CoA; Dihydroxyacetone phosphate; Cytidine monophosphate; NADPH; NADP; hexadec-2-enoyl-CoA; palmitoyl-CoA; hydron; water; phosphate; PA(16:0/16:1(9Z)); CL(14:1(11Z)/15:1(9Z)/15:1(11Z)/24:1(9Z)); 1-MLCL(0:0/16:0/16:0/16:0); 2-MLCL(16:0/16:0/16:0/0:0); CDP-DG(14:1(11Z)/15:1(9Z)); CDP-DG(15:1(11Z)/24:1(9Z)); PA(14:1(11Z)/15:1(9Z)); PGP(16:0/16:0); PG(16:0/16:0); Glycerone phosphate

Pathway: Cardiolipin Biosynthesis CL(14:1(11Z)/15:1(9Z)/15:1(11Z)/24:1(9Z)) (PW009894)